# Pyrimidine metabolism - Streptococcus pyogenes MGAS2096 (serotype M12)
KEGG pathway spj00240
Organism: Streptococcus pyogenes MGAS2096 (serotype M12) (Prokaryotes > Bacteria > Bacilli > Streptococcus)
Projected from a reference pathway through KEGG orthologs, so not all of it need apply to this organism.
Class: Metabolism > Nucleotide metabolism

[Pyrimidine deoxyribonucleotide biosynthesis, UDP => dTTP (module M00938, complete in this genome)]
1) UDP => dUDP. dUDP + Thioredoxin disulfide + H2O <=> Thioredoxin + UDP (R02018, EC 1.17.4.1). Catalysed by ribonucleoside-diphosphate reductase alpha chain: nrdE1 (MGAS2096_Spy0368), nrdE2 (MGAS2096_Spy1188); ribonucleoside-diphosphate reductase beta chain: nrdF1 (MGAS2096_Spy0366), nrdF2 (MGAS2096_Spy1189).
2) dUDP <=> dUTP. ATP + dUDP <=> ADP + dUTP (R02331, EC 2.7.4.6). Catalysed by nucleoside-diphosphate kinase: MGAS2096_Spy0848.
3) dUTP => dUMP. dUTP + H2O <=> dUMP + Diphosphate (R02100, EC 3.6.1.23). Catalysed by dUTP diphosphatase: MGAS2096_Spy0211.
4) dUMP => dTMP. dUMP + 5,10-Methylenetetrahydrofolate <=> Dihydrofolate + dTMP (R02101, EC 2.1.1.45). Catalysed by thymidylate synthase: thyA (MGAS2096_Spy0760).
5) dTMP => dTDP. ATP + dTMP <=> ADP + dTDP (R02094, EC 2.7.4.9). Catalysed by dTMP kinase: tmk (MGAS2096_Spy0350).
6) dTDP <=> dTTP. ATP + dTDP <=> ADP + dTTP (R02093, EC 2.7.4.6). Catalysed by nucleoside-diphosphate kinase: MGAS2096_Spy0848.

[Pyrimidine ribonucleotide biosynthesis, UMP => UDP/UTP,CDP/CTP (module M00052, complete in this genome)]
1) UMP <=> UDP. ATP + UMP <=> ADP + UDP (R00158, EC 2.7.4.22). Catalysed by uridylate kinase: pyrH (MGAS2096_Spy0397).
2) UDP <=> UTP. ATP + UDP <=> ADP + UTP (R00156, EC 2.7.4.6). Catalysed by nucleoside-diphosphate kinase: MGAS2096_Spy0848.
3) UTP => CTP. ATP + UTP + Ammonia <=> ADP + Orthophosphate + CTP (R00571, EC 6.3.4.2). Catalysed by CTP synthase: pyrG (MGAS2096_Spy1633). Alternatively: ATP + UTP + L-Glutamine + H2O <=> ADP + Orthophosphate + CTP + L-Glutamate (R00573, EC 6.3.4.2). Catalysed by CTP synthase: pyrG.
4) CTP <=> CDP. ATP + CDP <=> ADP + CTP (R00570, EC 2.7.4.6). Catalysed by nucleoside-diphosphate kinase: MGAS2096_Spy0848.

[Deoxyribonucleotide biosynthesis, ADP/GDP/CDP/UDP => dATP/dGTP/dCTP/dUTP (module M00053, complete in this genome)]
1) ADP => dADP. dADP + Thioredoxin disulfide + H2O <=> Thioredoxin + ADP (R02017, EC 1.17.4.1). Catalysed by ribonucleoside-diphosphate reductase alpha chain: nrdE1, nrdE2; ribonucleoside-diphosphate reductase beta chain: nrdF1, nrdF2.
2) dADP => dATP. ATP + dADP <=> ADP + dATP (R01137, EC 2.7.4.6). Catalysed by nucleoside-diphosphate kinase: MGAS2096_Spy0848.
3) New starting compound: GDP => dGDP. dGDP + Thioredoxin disulfide + H2O <=> GDP + Thioredoxin (R02019, EC 1.17.4.1). Catalysed by ribonucleoside-diphosphate reductase alpha chain: nrdE1, nrdE2; ribonucleoside-diphosphate reductase beta chain: nrdF1, nrdF2.
4) dGDP => dGTP. ATP + dGDP <=> ADP + dGTP (R01857, EC 2.7.4.6). Catalysed by nucleoside-diphosphate kinase: MGAS2096_Spy0848.
5) New starting compound: CDP => dCDP. dCDP + Thioredoxin disulfide + H2O <=> Thioredoxin + CDP (R02024, EC 1.17.4.1). Catalysed by ribonucleoside-diphosphate reductase alpha chain: nrdE1, nrdE2; ribonucleoside-diphosphate reductase beta chain: nrdF1, nrdF2.
6) dCDP <=> dCTP. ATP + dCDP <=> ADP + dCTP (R02326, EC 2.7.4.6). Catalysed by nucleoside-diphosphate kinase: MGAS2096_Spy0848.
7) New starting compound: UDP => dUDP. Reaction R02018 (nrdE1, nrdE2, nrdF1, nrdF2), as in step 1 of module M00938.
8) dUDP <=> dUTP. Reaction R02331 (MGAS2096_Spy0848), as in step 2 of module M00938.

[De novo pyrimidine biosynthesis, glutamine (+ PRPP) => UMP (module M00051, partly present)]
1) L-Glutamine => Carbamoyl phosphate. 2 ATP + L-Glutamine + HCO3- + H2O <=> 2 ADP + Orthophosphate + L-Glutamate + Carbamoyl phosphate (R00575, EC 6.3.5.5). Catalysed by carbamoyl-phosphate synthase large subunit: carB (MGAS2096_Spy0711); carbamoyl-phosphate synthase small subunit: carA (MGAS2096_Spy0709).
2) Carbamoyl phosphate => N-Carbamoyl-L-aspartate. Carbamoyl phosphate + L-Aspartate <=> Orthophosphate + N-Carbamoyl-L-aspartate (R01397, EC 2.1.3.2). Catalysed by aspartate carbamoyltransferase catalytic subunit: pyrB (MGAS2096_Spy0708).
3) N-Carbamoyl-L-aspartate <=> (S)-Dihydroorotate. (S)-Dihydroorotate + H2O <=> N-Carbamoyl-L-aspartate (R01993, EC 3.5.2.3). Catalysed by dihydroorotase: pyrC (MGAS2096_Spy0781).
4) (S)-Dihydroorotate <=> Orotate. (S)-Dihydroorotate + Fumarate <=> Orotate + Succinate (R01867, EC 1.3.98.1). Catalysed by dihydroorotate dehydrogenase (fumarate): pyrD (MGAS2096_Spy1237).
5) Orotate + 5-Phospho-alpha-D-ribose 1-diphosphate <=> Orotidine 5'-phosphate. Orotidine 5'-phosphate + Diphosphate <=> Orotate + 5-Phospho-alpha-D-ribose 1-diphosphate (R01870, EC 2.4.2.10). Catalysed by orotate phosphoribosyltransferase: pyrE (MGAS2096_Spy0776).
6) Orotidine 5'-phosphate => UMP. Orotidine 5'-phosphate <=> UMP + CO2 (R00965, EC 4.1.1.23). Catalysed by orotidine-5'-phosphate decarboxylase: pyrF (MGAS2096_Spy0775).

[Further reactions]
- 3-Oxopropanoate => 3-Hydroxypropanoate. 3-Hydroxypropanoate + NADP+ <=> 3-Oxopropanoate + NADPH + H+ (R09289, EC 1.1.1.-). Catalysed by 3-hydroxy acid dehydrogenase / malonic semialdehyde reductase: MGAS2096_Spy0927.
- Uracil => UMP. UMP + Diphosphate <=> Uracil + 5-Phospho-alpha-D-ribose 1-diphosphate (R00966, EC 2.4.2.9). Catalysed by uracil phosphoribosyltransferase: upp (MGAS2096_Spy0346); pyrimidine operon attenuation protein / uracil phosphoribosyltransferase: pyrR (MGAS2096_Spy0706).
- UMP => Uridine. UMP + H2O <=> Uridine + Orthophosphate (R00963, EC 3.1.3.5). Catalysed by 5'-nucleotidase: MGAS2096_Spy0749.
- Uridine => UMP. ATP + Uridine <=> ADP + UMP (R00964, EC 2.7.1.48). Catalysed by uridine kinase: udk (MGAS2096_Spy1180).
- Uridine => UMP. UTP + Uridine <=> UDP + UMP (R00967). Catalysed by uridine kinase: udk.
- Uridine => UMP. GTP + Uridine <=> GDP + UMP (R00968, EC 2.7.1.48). Catalysed by uridine kinase: udk.
- Uridine => UMP. ITP + Uridine <=> IDP + UMP (R00970). Catalysed by uridine kinase: udk.
- Uridine <=> Uracil. Uridine + Orthophosphate <=> Uracil + alpha-D-Ribose 1-phosphate (R01876, EC 2.4.2.3). Catalysed by uridine phosphorylase: udp (MGAS2096_Spy1612).
- Uridine => UMP. dGTP + Uridine <=> dGDP + UMP (R01880). Catalysed by uridine kinase: udk.
- Uridine => UMP. dTTP + Uridine <=> dTDP + UMP (R02097). Catalysed by uridine kinase: udk.
- Uridine => UMP. dCTP + Uridine <=> dCDP + UMP (R02327). Catalysed by uridine kinase: udk.
- Uridine => UMP. dUTP + Uridine <=> dUDP + UMP (R02332). Catalysed by uridine kinase: udk.
- dUMP => dUDP. ATP + dUMP <=> ADP + dUDP (R02098, EC 2.7.4.9). Catalysed by dTMP kinase: tmk.
- dUMP => Deoxyuridine. dUMP + H2O <=> Deoxyuridine + Orthophosphate (R02102, EC 3.1.3.5). Catalysed by 5'-nucleotidase: MGAS2096_Spy0749.
- Deoxyuridine => dUMP. ATP + Deoxyuridine <=> ADP + dUMP (R02099, EC 2.7.1.21). Catalysed by thymidine kinase: tdk2 (MGAS2096_Spy0936).
- Deoxyuridine <=> Uracil. Deoxyuridine + Orthophosphate <=> Uracil + 2-Deoxy-D-ribose 1-phosphate (R02484, EC 2.4.2.3). Catalysed by uridine phosphorylase: udp.
- dTMP => Thymidine. dTMP + H2O <=> Thymidine + Orthophosphate (R01569, EC 3.1.3.5). Catalysed by 5'-nucleotidase: MGAS2096_Spy0749.
- Thymidine => dTMP. ATP + Thymidine <=> ADP + dTMP (R01567, EC 2.7.1.21). Catalysed by thymidine kinase: tdk2.
- UTP => dUTP. UTP + Formate <=> dUTP + CO2 + H2O (R11635, EC 1.1.98.6). Catalysed by ribonucleoside-triphosphate reductase (formate): nrdD (MGAS2096_Spy1826).
- Cytidine => CMP. ATP + Cytidine <=> ADP + CMP (R00513, EC 2.7.1.48). Catalysed by uridine kinase: udk.
- CMP => Cytidine. CMP + H2O <=> Cytidine + Orthophosphate (R00511, EC 3.1.3.5). Catalysed by 5'-nucleotidase: MGAS2096_Spy0749.
- Cytidine => CMP. UTP + Cytidine <=> UDP + CMP (R00516). Catalysed by uridine kinase: udk.
- CMP <=> CDP. ATP + CMP <=> ADP + CDP (R00512, EC 2.7.4.25). Catalysed by CMP/dCMP kinase: cmk (MGAS2096_Spy0683).
- dCMP => dUMP. dCMP + H2O <=> dUMP + Ammonia (R01663, EC 3.5.4.12). Catalysed by dCMP deaminase: comEB (MGAS2096_Spy1573).
- dCMP => Deoxycytidine. dCMP + H2O <=> Deoxycytidine + Orthophosphate (R01664, EC 3.1.3.5). Catalysed by 5'-nucleotidase: MGAS2096_Spy0749.
- dCMP <=> dCDP. ATP + dCMP <=> ADP + dCDP (R01665, EC 2.7.4.25). Catalysed by CMP/dCMP kinase: cmk.
- 2'-Deoxy-5-hydroxymethylcytidine-5'-diphosphate => 2'-Deoxy-5-hydroxymethylcytidine-5'-triphosphate. 2'-Deoxy-5-hydroxymethylcytidine-5'-diphosphate + ATP <=> 2'-Deoxy-5-hydroxymethylcytidine-5'-triphosphate + ADP (R00139, EC 2.7.4.6). Catalysed by nucleoside-diphosphate kinase: MGAS2096_Spy0848.
- Deoxycytidine => Deoxyuridine. Deoxycytidine + H2O <=> Deoxyuridine + Ammonia (R02485, EC 3.5.4.5). Catalysed by cytidine deaminase: cdd (MGAS2096_Spy1002).
- Cytidine => CMP. GTP + Cytidine <=> GDP + CMP (R00517, EC 2.7.1.48). Catalysed by uridine kinase: udk.
- Cytidine => CMP. dATP + Cytidine <=> dADP + CMP (R01548). Catalysed by uridine kinase: udk.
- Cytidine => Uridine. Cytidine + H2O <=> Uridine + Ammonia (R01878, EC 3.5.4.5). Catalysed by cytidine deaminase: cdd.
- Cytidine => CMP. dGTP + Cytidine <=> dGDP + CMP (R02091). Catalysed by uridine kinase: udk.
- Cytidine => CMP. dCTP + Cytidine <=> dCDP + CMP (R02371). Catalysed by uridine kinase: udk.
- Cytidine => CMP. dUTP + Cytidine <=> dUDP + CMP (R02372). Catalysed by uridine kinase: udk.
- CTP => dCTP. CTP + Formate <=> dCTP + CO2 + H2O (R11636, EC 1.1.98.6). Catalysed by ribonucleoside-triphosphate reductase (formate): nrdD.

[Modules complete in this genome]
- Pyrimidine ribonucleotide biosynthesis, UMP => UDP/UTP,CDP/CTP (M00052)
- Deoxyribonucleotide biosynthesis, ADP/GDP/CDP/UDP => dATP/dGTP/dCTP/dUTP (M00053)
- Pyrimidine deoxyribonucleotide biosynthesis, UDP => dTTP (M00938)
